One subsystem of AGORA2 Escherichia coli O104 H4 str Ec11 4984, a genome-scale metabolic model of Escherichia coli O104 H4 str Ec11 4984, version 2.01: 20 reactions and 36 genes.

1. Hexosaminidase, EC 3.2.1.52
   N,N-diacetylchitobiose + Water <=> 2 N-acetyl-D-glucosamine  (cytosol)
   Genes: WP_000529331.1

2. UDPglucosamine 4-epimerase
   UDP-glucosamine <=> UDP-galactosamine  (cytosol)
   Genes: BAE68_RS04960 or BAE68_RS22250 or WP_001265438.1

3. Hexokinase (D-Glucosamine:ATP), EC 2.7.1.1, 2.7.1.8
   ATP + D-Glucosamine => ADP + D-Glucosamine 6-phosphate + proton  (cytosol)
   Genes: BAE68_RS05590 or WP_001208134.1

4. Glucosamine-6-Phosphate Deaminase, EC 3.5.99.6
   D-Glucosamine 6-phosphate + Water => D-Fructose 6-phosphate + Ammonium  (cytosol)
   Genes: WP_000766907.1 or WP_001237072.1 or BAE68_RS21810

5. Glutamine-Fructose-6-Phosphate Transaminase, EC 2.6.1.16
   D-Fructose 6-phosphate + L-glutamine => D-Glucosamine 6-phosphate + L-glutamate  (cytosol)
   Genes: 1240761.3.2915.peg

6. Phosphoacetylglucosamine Mutase, EC 5.4.2.3
   N-acetyl-D-glucosamine 6-phosphate(2-) <=> N-Acetyl-D-glucosamine 1-phosphate  (cytosol)
   Genes: BAE68_RS18300 or WP_000816471.1 or WP_000090635.1

7. UDP-N-Acetylglucosamine Diphosphorylase, EC 2.7.7.23
   N-Acetyl-D-glucosamine 1-phosphate + proton + UTP => Diphosphate + UDP-N-acetyl-alpha-D-glucosamine(2-)  (cytosol)
   Genes: 1240761.3.2916_5_4.peg

8. UDP-N-acetylglucosamine 2-epimerase, EC 5.1.3.14
   UDP-N-acetyl-alpha-D-glucosamine(2-) <=> UDP-N-acetyl-D-mannosamine  (cytosol)
   Genes: BAE68_RS14835 or BAE68_RS04935

9. UDP-N-acetyl-D-mannosamine oxidoreductase, EC 1.1.1.336
   Water + 2 Nicotinamide adenine dinucleotide + UDP-N-acetyl-D-mannosamine => 3 proton + 2 Nicotinamide adenine dinucleotide - reduced + UDP-N-acetyl-D-mannosaminouronate  (cytosol)
   Genes: BAE68_RS14840 or WP_000006625.1

10. UDP-N-acetyl-D-glucosamine 2-epimerase (Hydrolysis), EC 3.2.1.183, 5.1.3.14, 5.1.3.7
   Water + UDP-N-acetyl-alpha-D-glucosamine(2-) <=> N-acetyl-D-mannosamine + proton + UDP  (cytosol)
   Genes: BAE68_RS14835 or BAE68_RS04935

11. N-acetylneuraminate synthase, EC 2.5.1.56, 4.1.3.19
   N-acetyl-D-mannosamine + Water + Phosphoenolpyruvate => N-acetylneuraminate + hydrogenphosphate  (cytosol)
   Genes: WP_001034031.1 or BAE68_RS04945

12. N-Acetylneuraminate lyase, EC 4.1.3.3
   N-acetylneuraminate => N-acetyl-D-mannosamine + Pyruvate  (cytosol)
   Genes: (BAE68_RS11510 or WP_000224714.1) or (WP_000224714.1 or BAE68_RS11510)

13. N-Acetyl-D-Mannosamine Kinase, EC 2.7.1.60
   N-acetyl-D-mannosamine + ATP => N-acetyl-D-mannosamine 6-phosphate(2-) + ADP + proton  (cytosol)
   Genes: BAE68_RS11495 or WP_000209017.1

14. N-acetylmannosamine 6-phosphate epimerase, EC 5.1.3.9
   N-acetyl-D-mannosamine 6-phosphate(2-) <=> N-acetyl-D-glucosamine 6-phosphate(2-)  (cytosol)
   Genes: BAE68_RS17675 or WP_000859648.1 or BAE68_RS11500

15. N-Acetylglucosamine-6-Phosphate Deacetylase, EC 3.5.1.25
   N-acetyl-D-glucosamine 6-phosphate(2-) + Water => Acetate + D-Glucosamine 6-phosphate  (cytosol)
   Genes: WP_000271147.1 or BAE68_RS21805 or WP_001307408.1

16. N-Acetyl-D-mannosamine 6-phosphate hydrolase
   N-acetyl-D-mannosamine + hydrogenphosphate <=> N-acetyl-D-mannosamine 6-phosphate(2-) + Water  (cytosol)
   Genes: WP_001299673.1

17. CMP Sialic Acid Synthase, EC 2.7.7.43
   N-acetylneuraminate + CTP => CMP-N-acetyl-beta-neuraminate(2-) + Diphosphate  (cytosol)
   Genes: BAE68_RS04940

18. UDP-N-Acetylglucosamine 4-Epimerase, EC 5.1.3.7
   UDP-N-acetyl-alpha-D-glucosamine(2-) <=> UDP-N-acetyl-D-galactosamine(2-)  (cytosol)
   Genes: BAE68_RS22250 or (BAE68_RS04960 or BAE68_RS22250 or WP_001265438.1)

19. UDP-N-acetylglucosamine acyltransferase, EC 2.3.1.129
   (R)-3-Hydroxytetradecanoyl-[acyl-carrier protein] + UDP-N-acetyl-alpha-D-glucosamine(2-) <=> acyl carrier protein + UDP-3-O-(3-hydroxytetradecanoyl)-N-acetylglucosamine  (cytosol)
   Genes: WP_000565966.1 or BAE68_RS19310

20. UDP-N-acetylglucosamine 1-carboxyvinyltransferase (EC 2.5.1.7)
   Phosphoenolpyruvate + UDP-N-acetyl-alpha-D-glucosamine(2-) <=> hydrogenphosphate + UDP-N-acetyl-3-O-(1-carboxyvinyl)-D-glucosamine  (cytosol)
   Genes: BAE68_RS11355 or WP_000357259.1

Genes: BAE68_RS18300, WP_000816471.1, WP_000090635.1, WP_001034031.1, BAE68_RS04945, BAE68_RS11510, WP_000224714.1, WP_000271147.1, BAE68_RS21805, WP_001307408.1, WP_000529331.1, BAE68_RS17675, WP_000859648.1, BAE68_RS11500, BAE68_RS11495, WP_000209017.1, WP_001299673.1, BAE68_RS04940, BAE68_RS04960, BAE68_RS22250, WP_001265438.1, WP_000766907.1, WP_001237072.1, BAE68_RS21810, 1240761.3.2915.peg, BAE68_RS05590, WP_001208134.1, BAE68_RS14840, WP_000006625.1, BAE68_RS14835, BAE68_RS04935, WP_000565966.1, BAE68_RS19310, BAE68_RS11355, WP_000357259.1, 1240761.3.2916_5_4.peg

Subsystem: Aminosugar metabolism